A KEGG organism pathway
Organism: Hyperoodon ampullatus (northern bottlenose whale)
The steps and any description are KEGG's general ones. This genome's genes are matched to them by orthology.
Only part of this genome's gene assignments is listed here. (part 3 of 6)

Further reactions
- Uroporphyrinogen III <=> Coproporphyrinogen III. Uroporphyrinogen III <=> Coproporphyrinogen III + 4 CO2 (R03197, EC 4.1.1.37). Catalysed by uroporphyrinogen decarboxylase: UROD (307047759).
- Glyoxylate + L-Glutamate <=> 2-Oxoglutarate + Glycine. Glycine + 2-Oxoglutarate <=> Glyoxylate + L-Glutamate (R00372, EC 2.6.1.44). Catalysed by alanine-glyoxylate transaminase / serine-glyoxylate transaminase / serine-pyruvate transaminase: AGXT.
- Glyoxylate <=> Glycine. L-Alanine + Glyoxylate <=> Pyruvate + Glycine (R00369, EC 2.6.1.44). Catalysed by alanine-glyoxylate transaminase / serine-glyoxylate transaminase / serine-pyruvate transaminase: AGXT.
- Hydroxypyruvate <=> D-Glycerate. D-Glycerate + NADP+ <=> Hydroxypyruvate + NADPH + H+ (R01392, EC 1.1.1.79, 1.1.1.81). Catalysed by glyoxylate/hydroxypyruvate reductase: GRHPR.
- Malonyl-[acp] methyl ester <=> 3-Ketoglutaryl-[acp] methyl ester. Malonyl-[acp] methyl ester + Malonyl-[acyl-carrier protein] <=> 3-Ketoglutaryl-[acp] methyl ester + CO2 + Acyl-carrier protein (R10115, EC 2.3.1.179). Catalysed by 3-oxoacyl-[acyl-carrier-protein] synthase II: OXSM.
- Glutaryl-[acp] methyl ester <=> 3-Ketopimeloyl-[acp] methyl ester. Glutaryl-[acp] methyl ester + Malonyl-[acyl-carrier protein] <=> 3-Ketopimeloyl-[acp] methyl ester + CO2 + Acyl-carrier protein (R10119, EC 2.3.1.179). Catalysed by 3-oxoacyl-[acyl-carrier-protein] synthase II: OXSM.
- Uridine <=> alpha-D-Ribose 1-phosphate. Uridine + Orthophosphate <=> Uracil + alpha-D-Ribose 1-phosphate (R01876, EC 2.4.2.3). Catalysed by uridine phosphorylase: UPP2 (307056847), UPP1 (307058068).
- Riboflavin <=> FMN. ATP + Riboflavin <=> ADP + FMN (R00549, EC 2.7.1.26). Catalysed by riboflavin kinase: LOC307048569 (307048569), LOC307050341 (307050341), LOC307052168 (307052168), LOC307052637 (307052637), LOC307053899 (307053899), LOC307054096 (307054096), RFK (307054190).
- FMN <=> FAD. ATP + FMN <=> Diphosphate + FAD (R00161, EC 2.7.7.2). Catalysed by FAD synthetase: FLAD1 (307069363).
- 1-Phosphatidyl-D-myo-inositol <=> (GlcNAc)1 (Ino-P)1. UDP-N-acetyl-D-glucosamine + 1-Phosphatidyl-D-myo-inositol <=> UDP + G00143 (R05916, EC 2.4.1.198). Catalysed by phosphatidylinositol N-acetylglucosaminyltransferase subunit A: PIGA (307069449); phosphatidylinositol N-acetylglucosaminyltransferase subunit H: PIGH (307050240); phosphatidylinositol N-acetylglucosaminyltransferase subunit C: PIGC (307048722); phosphatidylinositol N-acetylglucosaminyltransferase subunit Q: PIGQ (307063386); dolichol phosphate-mannose biosynthesis regulatory protein: DPM2 (307054326).
- (GlcN)1 (Ino(acyl)-P)1 (Man)1 <=> (GlcN)1 (Ino(acyl)-P)1 (Man)2. G00146 + Dolichyl phosphate D-mannose <=> G13128 + Dolichyl phosphate (R12350, EC 2.4.1.-). Catalysed by GPI mannosyltransferase 2: PIGV (307048000).
- (GlcN)1 (Ino(acyl)-P)1 (Man)2 <=> (GlcN)1 (Ino(acyl)-P)1 (Man)2 (EtN)1 (P)1. G13128 + Phosphatidylethanolamine <=> G00148 + 1,2-Diacyl-sn-glycerol (R12351, EC 2.7.-.-). Catalysed by GPI ethanolamine phosphate transferase 1: PIGN (307061743).
- (GlcN)1 (Ino(acyl)-P)1 (Man)2 (EtN)1 (P)1 <=> (GlcN)1 (Ino(acyl)-P)1 (Man)3 (EtN)1 (P)1. Dolichyl phosphate D-mannose + G00148 <=> Dolichyl phosphate + G00149 (R05922, EC 2.4.1.-). Catalysed by GPI mannosyltransferase 3: PIGB (307050267), LOC307059966 (307059966).
- (GlcN)1 (Ino(acyl)-P)1 (Man)3 (EtN)1 (P)1 <=> (GlcN)1 (Ino(acyl)-P)1 (Man)3 (EtN)2 (P)2. Phosphatidylethanolamine + G00149 <=> 1,2-Diacyl-sn-glycerol + G13044 (R08107, EC 2.7.-.-). Catalysed by GPI ethanolamine phosphate transferase 2/3 subunit F: PIGF (307064040).
- (GlcN)1 (Ino(acyl)-P)1 (Man)3 (EtN)2 (P)2 <=> (GlcN)1 (Ino(acyl)-P)1 (Man)3 (EtN)3 (P)3. Phosphatidylethanolamine + G13044 <=> 1,2-Diacyl-sn-glycerol + G13152 (R12702, EC 2.7.-.-). Catalysed by GPI ethanolamine phosphate transferase 2/3 subunit F: PIGF.
- D-Xylulose <=> D-Xylulose 5-phosphate. ATP + D-Xylulose <=> ADP + D-Xylulose 5-phosphate (R01639, EC 2.7.1.17). Catalysed by xylulokinase: XYLB (307058605).
- L-Cystathionine <=> L-Homocysteine. L-Cystathionine + H2O <=> L-Homocysteine + Ammonia + Pyruvate (R01286, EC 4.4.1.13). Catalysed by kynurenine---oxoglutarate transaminase / cysteine-S-conjugate beta-lyase / glutamine---phenylpyruvate transaminase: KYAT3 (307048810), LOC307054718 (307054718).
- Cob(II)yrinate a,c diamide <=> Adenosyl cobyrinate a,c diamide. 2 ATP + 2 Cob(II)yrinate a,c diamide + [Reduced NADPH---hemoprotein reductase] <=> 2 Triphosphate + 2 Adenosyl cobyrinate a,c diamide + [Oxidized NADPH---hemoprotein reductase] (R12184, EC 2.5.1.17). Catalysed by cob(I)alamin adenosyltransferase: MMAB (307062098).
- 5-Carboxy-2-pentenoyl-CoA <=> (3S)-3-Hydroxyadipyl-CoA. 5-Carboxy-2-pentenoyl-CoA + H2O <=> (3S)-3-Hydroxyadipyl-CoA (R06942, EC 4.2.1.17). Catalysed by enoyl-CoA hydratase: ECHS1; enoyl-CoA hydratase / 3-hydroxyacyl-CoA dehydrogenase / 3,2-trans-enoyl-CoA isomerase: EHHADH; enoyl-CoA hydratase / long-chain 3-hydroxyacyl-CoA dehydrogenase: HADHA.
- (3S)-3-Hydroxyadipyl-CoA <=> 3-Oxoadipyl-CoA. (3S)-3-Hydroxyadipyl-CoA + NAD+ <=> 3-Oxoadipyl-CoA + NADH + H+ (R06941, EC 1.1.1.35). Catalysed by enoyl-CoA hydratase / 3-hydroxyacyl-CoA dehydrogenase / 3,2-trans-enoyl-CoA isomerase: EHHADH.
- L-Tryptophan <=> L-Formylkynurenine. L-Tryptophan + Oxygen <=> L-Formylkynurenine (R00678, EC 1.13.11.52). Catalysed by indoleamine 2,3-dioxygenase: IDO2 (307068737), IDO1 (307068742).
- Nicotinate D-ribonucleotide <=> Deamino-NAD+. ATP + Nicotinate D-ribonucleotide <=> Diphosphate + Deamino-NAD+ (R03005, EC 2.7.7.1, 2.7.7.18). Catalysed by nicotinamide mononucleotide adenylyltransferase: NMNAT2 (307048295), NMNAT1 (307048677), NMNAT3 (307053185).
- Deamino-NAD+ <=> NAD+. ATP + Deamino-NAD+ + L-Glutamine + H2O <=> AMP + Diphosphate + NAD+ + L-Glutamate (R00257, EC 6.3.5.1). Catalysed by NAD+ synthase (glutamine-hydrolysing): NADSYN1 (307055319).
- 3-Methoxy-4-hydroxy-5-polyprenylbenzoate <=> 2-Polyprenyl-6-methoxyphenol. 3-Methoxy-4-hydroxy-5-polyprenylbenzoate <=> 2-Polyprenyl-6-methoxyphenol + CO2 (R08772, EC 4.1.1.130). Catalysed by 4-hydroxy-3-methoxy-5-polyprenylbenzoate decarboxylase: COQ4 (307054498).
- 2-Polyprenyl-3-methyl-6-methoxy-1,4-benzoquinone <=> 2-Polyprenyl-3-methyl-5-hydroxy-6-methoxy-1,4-benzoquinone. 2-Polyprenyl-3-methyl-6-methoxy-1,4-benzoquinone + NADH + Oxygen <=> 2-Polyprenyl-3-methyl-5-hydroxy-6-methoxy-1,4-benzoquinone + NAD+ + H2O (R13408, EC 1.14.13.253). Catalysed by 3-demethoxyubiquinone 3-hydroxylase (NADH): COQ7 (307063750).
- ADP <=> dADP. dADP + Thioredoxin disulfide + H2O <=> Thioredoxin + ADP (R02017, EC 1.17.4.1). Catalysed by ribonucleoside-diphosphate reductase subunit M2: RRM2 (307064608), RRM2B (307065394), LOC307068941 (307068941).
- GDP <=> dGDP. dGDP + Thioredoxin disulfide + H2O <=> GDP + Thioredoxin (R02019, EC 1.17.4.1). Catalysed by ribonucleoside-diphosphate reductase subunit M2: RRM2, RRM2B, LOC307068941.
- CDP <=> dCDP. dCDP + Thioredoxin disulfide + H2O <=> Thioredoxin + CDP (R02024, EC 1.17.4.1). Catalysed by ribonucleoside-diphosphate reductase subunit M2: RRM2, RRM2B, LOC307068941.
- UDP <=> dUDP. dUDP + Thioredoxin disulfide + H2O <=> Thioredoxin + UDP (R02018, EC 1.17.4.1). Catalysed by ribonucleoside-diphosphate reductase subunit M2: RRM2, RRM2B, LOC307068941.
- 4-Methyl-2-oxopentanoate + Thiamin diphosphate <=> 3-Methyl-1-hydroxybutyl-ThPP + CO2 (R07601, EC 1.2.4.4). Catalysed by 2-oxoisovalerate dehydrogenase E1 component subunit alpha: BCKDHA (307066447).
- 3-Methyl-1-hydroxybutyl-ThPP + Enzyme N6-(lipoyl)lysine <=> [Dihydrolipoyllysine-residue (2-methylpropanoyl)transferase] S-(3-methylbutanoyl)dihydrolipoyllysine + Thiamin diphosphate (R07602, EC 1.2.4.4). Catalysed by 2-oxoisovalerate dehydrogenase E1 component subunit alpha: BCKDHA.
- 3-Methylbutanoyl-CoA <=> 3-Methylcrotonyl-CoA. 3-Methylbutanoyl-CoA + FAD <=> 3-Methylcrotonyl-CoA + FADH2 (R04095, EC 1.3.8.7). Catalysed by acyl-CoA dehydrogenase: ACADM.
- 3-Methylglutaconyl-CoA <=> (S)-3-Hydroxy-3-methylglutaryl-CoA. (S)-3-Hydroxy-3-methylglutaryl-CoA <=> 3-Methylglutaconyl-CoA + H2O (R02085, EC 4.2.1.18). Catalysed by methylglutaconyl-CoA hydratase: AUH (307054547).
- Oxaloacetate <=> L-Aspartate. L-Aspartate + 2-Oxoglutarate <=> Oxaloacetate + L-Glutamate (R00355, EC 2.6.1.1). Catalysed by aspartate aminotransferase, mitochondrial: GOT2.
- L-Glutamate <=> N-Acetyl-L-glutamate. Acetyl-CoA + L-Glutamate <=> CoA + N-Acetyl-L-glutamate (R00259, EC 2.3.1.1). Catalysed by N-acetylglutamate synthase: NAGS (307067240).
- L-Citrulline + L-Aspartate <=> N-(L-Arginino)succinate. ATP + L-Citrulline + L-Aspartate <=> AMP + Diphosphate + N-(L-Arginino)succinate (R01954, EC 6.3.4.5). Catalysed by argininosuccinate synthase: ASS1 (307054730).
- (R)-4'-Phosphopantothenoyl-L-cysteine <=> Pantetheine 4'-phosphate. (R)-4'-Phosphopantothenoyl-L-cysteine <=> Pantetheine 4'-phosphate + CO2 (R03269, EC 4.1.1.36). Catalysed by phosphopantothenoylcysteine decarboxylase: PPCDC (307050147).
- Acetate <=> Acetyl-CoA. ATP + Acetate + CoA <=> AMP + Diphosphate + Acetyl-CoA (R00235, EC 6.2.1.1). Catalysed by acetyl-CoA synthetase: ACSS1 (307062847), ACSS2 (307063788).
- 2-Amino-3-carboxymuconate semialdehyde <=> 2-Aminomuconate semialdehyde. 2-Amino-3-carboxymuconate semialdehyde <=> 2-Aminomuconate semialdehyde + CO2 (R04323, EC 4.1.1.45). Catalysed by aminocarboxymuconate-semialdehyde decarboxylase: ACMSD (307057099).
- 2-Aminomuconate semialdehyde <=> 2-Aminomuconate. 2-Aminomuconate semialdehyde + NAD+ + H2O <=> 2-Aminomuconate + H+ + NADH (R03889, EC 1.2.1.32). Catalysed by aminomuconate-semialdehyde dehydrogenase: ALDH8A1 (307061631).
- IMP <=> Inosine. IMP + H2O <=> Inosine + Orthophosphate (R01126, EC 3.1.3.5). Catalysed by 5'-nucleotidase: NT5C2, NT5C1A, LOC307064255, NT5M, NT5C.
- AMP <=> Adenosine. AMP + H2O <=> Adenosine + Orthophosphate (R00183, EC 3.1.3.5). Catalysed by 5'-nucleotidase: NT5C2, NT5C1A, LOC307064255, NT5M, NT5C.
- Hypoxanthine <=> Xanthine. Hypoxanthine + NAD+ + H2O <=> Xanthine + NADH + H+ (R01768, EC 1.17.1.4). Catalysed by xanthine dehydrogenase/oxidase: XDH.
- Hypoxanthine <=> Xanthine. Hypoxanthine + Oxygen + H2O <=> Xanthine + Hydrogen peroxide (R01769, EC 1.17.3.2). Catalysed by xanthine dehydrogenase/oxidase: XDH.
- Thiamine <=> Thiamin diphosphate. ATP + Thiamine <=> AMP + Thiamin diphosphate (R00619, EC 2.7.6.2). Catalysed by thiamine pyrophosphokinase: TPK1 (307058431).
- 3-Ureidopropionate <=> beta-Alanine. 3-Ureidopropionate + H2O <=> beta-Alanine + CO2 + Ammonia (R00905, EC 3.5.1.6). Catalysed by beta-ureidopropionase: UPB1 (307062108).
- (R)-3-Ureidoisobutyrate <=> (R)-3-Amino-2-methylpropanoate. (R)-3-Ureidoisobutyrate + H2O <=> (R)-3-Amino-2-methylpropanoate + CO2 + Ammonia (R04666, EC 3.5.1.6). Catalysed by beta-ureidopropionase: UPB1.
- L-Glutamine <=> Carbamoyl phosphate. 2 ATP + L-Glutamine + HCO3- + H2O <=> 2 ADP + Orthophosphate + L-Glutamate + Carbamoyl phosphate (R00575, EC 6.3.5.5). Catalysed by carbamoyl-phosphate synthase / aspartate carbamoyltransferase / dihydroorotase: CAD (307064813).
- Carbamoyl phosphate <=> N-Carbamoyl-L-aspartate. Carbamoyl phosphate + L-Aspartate <=> Orthophosphate + N-Carbamoyl-L-aspartate (R01397, EC 2.1.3.2). Catalysed by carbamoyl-phosphate synthase / aspartate carbamoyltransferase / dihydroorotase: CAD.
- N-Carbamoyl-L-aspartate <=> (S)-Dihydroorotate. (S)-Dihydroorotate + H2O <=> N-Carbamoyl-L-aspartate (R01993, EC 3.5.2.3). Catalysed by carbamoyl-phosphate synthase / aspartate carbamoyltransferase / dihydroorotase: CAD.
- Urocanate <=> 4-Imidazolone-5-propanoate. 4-Imidazolone-5-propanoate <=> Urocanate + H2O (R02914, EC 4.2.1.49). Catalysed by urocanate hydratase: UROC1 (307059726).
- 6-Pyruvoyltetrahydropterin <=> Tetrahydrobiopterin. Tetrahydrobiopterin + 2 NADP+ <=> 6-Pyruvoyltetrahydropterin + 2 NADPH + 2 H+ (R08208, EC 1.1.1.153). Catalysed by sepiapterin reductase: SPR (307064298).
- dTMP <=> dTDP. ATP + dTMP <=> ADP + dTDP (R02094, EC 2.7.4.9). Catalysed by dTMP kinase: DTYMK (307056914).
- UDP-N-acetyl-alpha-D-glucosamine <=> N-Acetyl-D-mannosamine. UDP-N-acetyl-alpha-D-glucosamine + H2O <=> N-Acetyl-D-mannosamine + UDP (R00414, EC 3.2.1.183). Catalysed by bifunctional UDP-N-acetylglucosamine 2-epimerase / N-acetylmannosamine kinase: GNE (307055120).
- N-Acetyl-D-mannosamine <=> N-Acetyl-D-mannosamine 6-phosphate. ATP + N-Acetyl-D-mannosamine <=> ADP + N-Acetyl-D-mannosamine 6-phosphate (R02705, EC 2.7.1.60). Catalysed by bifunctional UDP-N-acetylglucosamine 2-epimerase / N-acetylmannosamine kinase: GNE.
- CMP-N-acetylneuraminate <=> CMP-N-glycoloylneuraminate. CMP-N-acetylneuraminate + 2 Ferrocytochrome b5 + Oxygen + 2 H+ <=> CMP-N-glycoloylneuraminate + 2 Ferricytochrome b5 + H2O (R01115, EC 1.14.18.2). Catalysed by CMP-N-acetylneuraminate monooxygenase: LOC307059006 (307059006).
- N-Acetyl-alpha-D-glucosamine 1-phosphate <=> UDP-N-acetyl-alpha-D-glucosamine. UTP + N-Acetyl-alpha-D-glucosamine 1-phosphate <=> Diphosphate + UDP-N-acetyl-alpha-D-glucosamine (R00416, EC 2.7.7.23). Catalysed by UDP-N-acetylglucosamine/UDP-N-acetylgalactosamine diphosphorylase: UAP1 (307047977), UAP1L1 (307054636).
- (2R)-3-Sulfolactate <=> 3-Sulfopyruvate. (2R)-3-Sulfolactate + NAD+ <=> 3-Sulfopyruvate + NADH + H+ (R07136, EC 1.1.1.37). Catalysed by malate dehydrogenase: MDH2.
- N-Acetylornithine <=> L-Ornithine. N-Acetylornithine + H2O <=> Acetate + L-Ornithine (R00669, EC 3.5.1.14). Catalysed by aminoacylase: LOC307059272 (307059272).
- L-Aspartate <=> beta-Alanine. L-Aspartate <=> beta-Alanine + CO2 (R00489, EC 4.1.1.15). Catalysed by glutamate decarboxylase: GAD2 (307050558), GAD1 (307057367).
- N-Acylsphingosine <=> Sphingosine. N-Acylsphingosine + H2O <=> Fatty acid + Sphingosine (R01494, EC 3.5.1.23). Catalysed by alkaline ceramidase: ACER1 (307052550), ACER2 (307054283); acid ceramidase: ASAH1 (307068618).
- (GalNAc)2 (GlcA)1 (LIdoA)1 (S)2 <=> (GalNAc)2 (GlcA)1 (S)2. G13042 + H2O <=> G12336 + L-Iduronic acid (R07822, EC 3.2.1.76). Catalysed by L-iduronidase: IDUA.
- Precursor Z <=> Molybdopterin. Precursor Z + 2 Thiocarboxy-[sulfur-carrier protein] <=> Molybdopterin + 2 Sulfur-carrier protein (R09395, EC 2.8.1.12). Catalysed by molybdopterin synthase catalytic subunit: MOCS2 (307052007).
- Sarcosine <=> Glycine. Sarcosine + H2O + Oxygen <=> Glycine + Formaldehyde + Hydrogen peroxide (R00610, EC 1.5.3.1). Catalysed by sarcosine oxidase / L-pipecolate oxidase: PIPOX (307067964).
- 3-Aminopropanal <=> beta-Alanine. 3-Aminopropanal + NAD+ + H2O <=> beta-Alanine + NADH + H+ (R00904, EC 1.2.1.3). Catalysed by aldehyde dehydrogenase family 9 member A1: ALDH9A1.
- Caffeine <=> 1,7-Dimethylxanthine. Caffeine + NADPH + Oxygen + H+ <=> 1,7-Dimethylxanthine + NADP+ + Formaldehyde + H2O (R07939, EC 1.14.14.1). Catalysed by cytochrome P450 family 1 subfamily A2: LOC307049360 (307049360).
- GDP-mannose <=> GDP-4-dehydro-6-deoxy-D-mannose. GDP-mannose <=> GDP-4-dehydro-6-deoxy-D-mannose + H2O (R00888, EC 4.2.1.47). Catalysed by GDPmannose 4,6-dehydratase: GMDS (307059770).
- N-Acetyl-alpha-D-galactosamine 1-phosphate <=> UDP-N-acetyl-D-galactosamine. UTP + N-Acetyl-alpha-D-galactosamine 1-phosphate <=> Diphosphate + UDP-N-acetyl-D-galactosamine (R10183, EC 2.7.7.83). Catalysed by UDP-N-acetylglucosamine/UDP-N-acetylgalactosamine diphosphorylase: UAP1, UAP1L1.
- Androstenedione <=> Testosterone. Testosterone + NAD+ <=> Androstenedione + NADH + H+ (R01836, EC 1.1.1.239). Catalysed by 17beta-estradiol 17-dehydrogenase / 3alpha(17beta)-hydroxysteroid dehydrogenase (NAD+): HSD17B2 (307066775).
- Testosterone <=> Dihydrotestosterone. Dihydrotestosterone + NADP+ <=> Testosterone + NADPH + H+ (R02497, EC 1.3.1.22). Catalysed by 3-oxo-5-alpha-steroid 4-dehydrogenase 2: SRD5A2 (307064429); 3-oxo-5-alpha-steroid 4-dehydrogenase 3 / polyprenol reductase: SRD5A3 (307052823).
- Cortisol <=> Cortisone. Cortisol + NADP+ <=> Cortisone + NADPH + H+ (R02836, EC 1.1.1.146). Catalysed by corticosteroid 11-beta-dehydrogenase isozyme 1: HSD11B1L (307052547), HSD11B1 (307067900).
- Xanthosine 5'-phosphate <=> GMP. ATP + Xanthosine 5'-phosphate + Ammonia <=> AMP + Diphosphate + GMP (R01230, EC 6.3.5.2). Catalysed by GMP synthase (glutamine-hydrolysing): GMPS (307053264).
- Xanthosine 5'-phosphate <=> GMP. ATP + Xanthosine 5'-phosphate + L-Glutamine + H2O <=> AMP + Diphosphate + GMP + L-Glutamate (R01231, EC 6.3.5.2). Catalysed by GMP synthase (glutamine-hydrolysing): GMPS.
- UMP <=> UDP. ATP + UMP <=> ADP + UDP (R00158, EC 2.7.4.14). Catalysed by UMP-CMP kinase: CMPK1 (307068082).
- Glycerone <=> Glycerone phosphate. ATP + Glycerone <=> ADP + Glycerone phosphate (R01011, EC 2.7.1.29). Catalysed by triose/dihydroxyacetone kinase / FAD-AMP lyase (cyclizing): TKFC (307055760).
- L-Arginine <=> Agmatine. L-Arginine <=> Agmatine + CO2 (R00566, EC 4.1.1.19). Catalysed by arginine decarboxylase: AZIN2 (307047754).
- (Xyl)1 (Ser)1 <=> (Gal)1 (Xyl)1 (Ser)1. UDP-D-galactose + G00154 <=> UDP + G00155 (R05926, EC 2.4.1.133). Catalysed by xylosylprotein 4-beta-galactosyltransferase: B4GALT7 (307051084).
- L-Noradrenaline <=> L-Adrenaline. S-Adenosyl-L-methionine + L-Noradrenaline <=> S-Adenosyl-L-homocysteine + L-Adrenaline (R02533, EC 2.1.1.28). Catalysed by phenylethanolamine N-methyltransferase: PNMT (307067187).
- Phenylpyruvate <=> L-Phenylalanine. L-Phenylalanine + 2-Oxoglutarate <=> Phenylpyruvate + L-Glutamate (R00694, EC 2.6.1.1, 2.6.1.5). Catalysed by tyrosine aminotransferase: TAT; aspartate aminotransferase, mitochondrial: GOT2.
- L-Glutamate <=> 4-Aminobutanoate. L-Glutamate <=> 4-Aminobutanoate + CO2 (R00261, EC 4.1.1.15). Catalysed by glutamate decarboxylase: GAD2, GAD1.
- (Gal)2 (GlcA)1 (GlcNAc)1 (Xyl)1 (Ser)1 <=> (Gal)2 (GlcA)2 (GlcNAc)1 (Xyl)1 (Ser)1. UDP-D-glucuronate + G00162 <=> UDP + G00163 (R05935, EC 2.4.1.225). Catalysed by glucuronyl/N-acetylglucosaminyl transferase EXT2: EXT2 (307055277).
- Calcidiol <=> Calcitriol. Calcidiol + 2 Reduced adrenal ferredoxin + 2 H+ + Oxygen <=> Calcitriol + Oxidized adrenal ferredoxin + H2O (R03610, EC 1.14.15.18). Catalysed by calcidiol 1-monooxygenase (25-hydroxyvitamin D3 1alpha-hydroxylase): CYP27B1 (307059910).
- alpha-D-Glucose 6-phosphate <=> D-Glucose 1-phosphate. D-Glucose 1-phosphate <=> alpha-D-Glucose 6-phosphate (R00959, EC 5.4.2.2). Catalysed by phosphoglucomutase: PGM1 (307048355).
- GD3 <=> GT3. CMP-N-acetylneuraminate + GD3 <=> CMP + GT3 (R05947, EC 2.4.3.8). Catalysed by alpha-N-acetyl-neuraminate alpha-2,8-sialyltransferase (sialyltransferase 8E): ST8SIA5 (307062022).
- L-Ornithine <=> Putrescine. L-Ornithine <=> Putrescine + CO2 (R00670, EC 4.1.1.17). Catalysed by ornithine decarboxylase: ODC1 (307064724).
- Glucosylceramide <=> Lactosylceramide. Glucosylceramide + UDP-alpha-D-galactose <=> Lactosylceramide + UDP (R03354, EC 2.4.1.274). Catalysed by beta-1,4-galactosyltransferase 6: B4GALT6 (307062529); beta-1,4-galactosyltransferase 5: LOC307057485 (307057485), B4GALT5 (307063874).
- Sphingosine <=> Sphingosine 1-phosphate. Sphingosine + ATP <=> Sphingosine 1-phosphate + ADP (R01926, EC 2.7.1.91). Catalysed by sphingosine kinase: SPHK2 (307066399), SPHK1 (307067503).
- Choline <=> Betaine aldehyde. Choline + Acceptor <=> Betaine aldehyde + Reduced acceptor (R01025, EC 1.1.99.1). Catalysed by choline dehydrogenase: CHDH (307059238).
- Lc3Cer <=> Lc4Cer. UDP-D-galactose + Lc3Cer <=> UDP + Lc4Cer (R06006, EC 2.4.1.86). Catalysed by beta-1,3-galactosyltransferase 2: B3GALT2 (307047968).
- Lc3Cer <=> Paragloboside. UDP-D-galactose + Lc3Cer <=> UDP + Paragloboside (R05977, EC 2.4.1.-). Catalysed by beta-1,4-galactosyltransferase 1: B4GALT1; beta-1,4-galactosyltransferase 2: B4GALT2; beta-1,4-galactosyltransferase 3: B4GALT3.
- D-Glucose 1-phosphate <=> D-Glucose 6-phosphate (R08639, EC 5.4.2.2). Catalysed by phosphoglucomutase: PGM1.
- L-Fucose 1-phosphate <=> GDP-L-fucose. GTP + L-Fucose 1-phosphate <=> Diphosphate + GDP-L-fucose (R01951, EC 2.7.7.30). Catalysed by fucose-1-phosphate guanylyltransferase: FPGT (307070162).
- Hexadecanoic acid <=> Palmitoyl-CoA. ATP + Hexadecanoic acid + CoA <=> AMP + Palmitoyl-CoA + Diphosphate (R01280, EC 6.2.1.3). Catalysed by long-chain-fatty-acid---CoA ligase: ACSL6 (307051658), ACSL3 (307056932), ACSL5 (307059668), ACSL1 (307068751), ACSL4 (307069328).
- Ubiquinone + NADH + H+ => Ubiquinol + NAD+. Ubiquinone + NADH + H+ + 4 H+ <=> Ubiquinol + NAD+ + 4 H+ (R11945, EC 7.1.1.2). Catalysed by NADH dehydrogenase (ubiquinone) Fe-S protein 8: NDUFS8 (307056078); NADH dehydrogenase (ubiquinone) flavoprotein 1: NDUFV1 (307056415); NADH dehydrogenase (ubiquinone) flavoprotein 2: NDUFV2 (307062273), LOC307065443 (307065443).
- (Glc)3 (GlcNAc)2 (Man)9 (PP-Dol)1 + Protein asparagine <=> Dolichyl diphosphate + (Glc)3 (GlcNAc)2 (Man)9 (Asn)1. Protein asparagine + G00008 <=> Dolichyl diphosphate + G00009 (R05976, EC 2.4.99.18). Catalysed by dolichyl-diphosphooligosaccharide---protein glycosyltransferase subunit 4: LOC307057803 (307057803), OST4 (307064366); dolichyl-diphosphooligosaccharide---protein glycosyltransferase: STT3A (307055829), STT3B (307058698); dolichyl-diphosphooligosaccharide---protein glycosyltransferase subunit 1 (ribophorin I): RPN1 (307059498); dolichyl-diphosphooligosaccharide---protein glycosyltransferase subunit 2 (ribophorin II): RPN2 (307063541); dolichyl-diphosphooligosaccharide---protein glycosyltransferase subunit DDOST/WBP1: DDOST (307047903).
- ADP + Orthophosphate <=> ATP + H2O. ATP + H2O <=> ADP + Orthophosphate (R00086, EC 3.6.1.5). Catalysed by apyrase: ENTPD8 (307054572), ENTPD3 (307058649).
- L-Lysine <=> N6-(L-1,3-Dicarboxypropyl)-L-lysine. N6-(L-1,3-Dicarboxypropyl)-L-lysine + NADP+ + H2O <=> L-Lysine + 2-Oxoglutarate + NADPH + H+ (R00716, EC 1.5.1.8). Catalysed by alpha-aminoadipic semialdehyde synthase: AASS (307058474).
- N6-(L-1,3-Dicarboxypropyl)-L-lysine <=> L-2-Aminoadipate 6-semialdehyde. N6-(L-1,3-Dicarboxypropyl)-L-lysine + NAD+ + H2O <=> L-Glutamate + L-2-Aminoadipate 6-semialdehyde + NADH + H+ (R02313, EC 1.5.1.9). Catalysed by alpha-aminoadipic semialdehyde synthase: AASS.
- 2-Oxoadipate <=> Glutaryl-CoA. 2-Oxoadipate + CoA + NAD+ <=> Glutaryl-CoA + CO2 + NADH + H+ (R01933, EC 1.2.1.-). Catalysed by dihydrolipoyl dehydrogenase: LOC307049293, LOC307057455, DLD; 2-oxoglutarate dehydrogenase E2 component (dihydrolipoamide succinyltransferase): DLST.
- Malonyl-[acyl-carrier protein] + Hexadecanoyl-[acp] <=> 3-Oxostearoyl-[acp]. Hexadecanoyl-[acp] + Malonyl-[acyl-carrier protein] <=> 3-Oxostearoyl-[acp] + Acyl-carrier protein + CO2 (R07762, EC 2.3.1.179). Catalysed by 3-oxoacyl-[acyl-carrier-protein] synthase II: OXSM.
- Tetradecanoyl-[acp] <=> Tetradecanoic acid. Tetradecanoyl-[acp] + H2O <=> Acyl-carrier protein + Tetradecanoic acid (R08159, EC 3.1.2.14). Catalysed by fatty acid synthase, animal type: FASN.
- Hexadecanoyl-[acp] <=> Hexadecanoic acid. Hexadecanoyl-[acp] + H2O <=> Acyl-carrier protein + Hexadecanoic acid (R01706, EC 2.3.1.85). Catalysed by fatty acid synthase, animal type: FASN.
- Hexadecanoic acid <=> Palmitoyl-CoA. Palmitoyl-CoA + H2O <=> CoA + Hexadecanoic acid (R01274, EC 3.1.2.2, 3.1.2.22). Catalysed by palmitoyl-protein thioesterase: PPT1 (307048696), PPT2 (307059389); acyl-coenzyme A thioesterase 7: ACOT7 (307048761).
- Links Retinyl palmitate and Hexadecanoic acid + Retinol. Retinyl palmitate + H2O <=> Retinol + Hexadecanoic acid (R02368, EC 3.1.1.-). Catalysed by patatin-like phospholipase domain-containing protein 4: PNPLA4 (307069888).
- Retinol <=> Retinal. Retinol + NAD+ <=> Retinal + NADH + H+ (R02124, EC 1.1.1.105). Catalysed by dehydrogenase/reductase SDR family member 7C: DHRS7C (307067703).
- Retinal <=> beta-Carotene. beta-Carotene + Oxygen <=> 2 Retinal (R00032, EC 1.13.11.63). Catalysed by beta-carotene 15,15'-dioxygenase: BCO1 (307066777).
- Retinal <=> Retinoate. Retinal + NAD+ + H2O <=> Retinoate + NADH + H+ (R02123, EC 1.2.1.36). Catalysed by retinal dehydrogenase: ALDH1A2 (307049719), ALDH1A3 (307051052), ALDH1A1 (307055170).
- Retinoate <=> all-trans-4-Hydroxyretinoic acid. Retinoate + [Reduced NADPH---hemoprotein reductase] + Oxygen <=> all-trans-4-Hydroxyretinoic acid + [Oxidized NADPH---hemoprotein reductase] + H2O (R08392, EC 1.14.14.1, 1.14.14.-). Catalysed by cytochrome P450 family 1 subfamily A1: CYP1A1 (307050028); cytochrome P450 family 1 subfamily A2: LOC307049360; cytochrome P450 family 2 subfamily C: LOC307058462 (307058462); cytochrome P450 family 2 subfamily W1: CYP2W1 (307062843); cytochrome P450 family 26 subfamily B: CYP26B1 (307064064); cytochrome P450 family 26 subfamily C: CYP26C1 (307058394).
- Retinal <=> Retinoate. Retinal + Oxygen + H2O <=> Retinoate + Hydrogen peroxide (R02125, EC 1.2.3.1). Catalysed by aldehyde oxidase: LOC307057402 (307057402).
- Links Retinyl ester and 11-cis-Retinol. Retinyl ester + H2O <=> 11-cis-Retinol + Fatty acid (R08388, EC 3.1.1.64). Catalysed by retinoid isomerohydrolase / lutein isomerase: RPE65 (307069642).
- Pantetheine 4'-phosphate <=> Dephospho-CoA. Dephospho-CoA + H2O <=> Pantetheine 4'-phosphate + AMP (R03036, EC 3.6.1.9). Catalysed by ectonucleotide pyrophosphatase/phosphodiesterase family member 1/3: ENPP3 (307061095), ENPP1 (307061447).
- Acetyl-CoA <=> Malonyl-CoA. Malonyl-CoA <=> Acetyl-CoA + CO2 (R00233, EC 4.1.1.9). Catalysed by malonyl-CoA decarboxylase: MLYCD (307066417).
- Malonyl-CoA <=> Very-long-chain 3-oxoacyl-CoA. Very-long-chain acyl-CoA + Malonyl-CoA <=> Very-long-chain 3-oxoacyl-CoA + CO2 + CoA (R10825, EC 2.3.1.199). Catalysed by elongation of very long chain fatty acids protein 5: ELOVL5 (307058723).
- Acetoacetyl-CoA <=> Acetoacetate. Succinyl-CoA + Acetoacetate <=> Succinate + Acetoacetyl-CoA (R00410, EC 2.8.3.5). Catalysed by 3-oxoacid CoA-transferase: OXCT1 (307052501).
- Cholesterol <=> Cholesterol sulfate. Cholesterol + Sulfate <=> Cholesterol sulfate + H2O (R08941, EC 3.1.6.2). Catalysed by steryl-sulfatase: STS (307069081).
- Cholesterol <=> Cholesterol sulfate. Cholesterol + 3'-Phosphoadenylyl sulfate <=> Cholesterol sulfate + Adenosine 3',5'-bisphosphate (R08977, EC 2.8.2.2). Catalysed by alcohol sulfotransferase: SULT2B1 (307066122).
- 3alpha,7alpha-Dihydroxy-5beta-cholestane <=> 3alpha,7alpha,12alpha-Trihydroxy-5beta-cholestane. 3alpha,7alpha-Dihydroxy-5beta-cholestane + [Reduced NADPH---hemoprotein reductase] + Oxygen <=> 3alpha,7alpha,12alpha-Trihydroxy-5beta-cholestane + [Oxidized NADPH---hemoprotein reductase] + H2O (R07204, EC 1.14.14.139). Catalysed by sterol 12-alpha-hydroxylase: CYP8B1.
- Carnosine <=> beta-Alanyl-N(pi)-methyl-L-histidine. S-Adenosyl-L-methionine + Carnosine <=> S-Adenosyl-L-homocysteine + beta-Alanyl-N(pi)-methyl-L-histidine (R02144, EC 2.1.1.22). Catalysed by carnosine N-methyltransferase: CARNMT1 (307054934).
- beta-Alanine <=> Carnosine. Carnosine + H2O <=> beta-Alanine + L-Histidine (R01166, EC 3.4.13.20). Catalysed by beta-Ala-His dipeptidase: CNDP1 (307062390).
- beta-Alanine + N(pi)-Methyl-L-histidine <=> beta-Alanyl-N(pi)-methyl-L-histidine. beta-Alanyl-N(pi)-methyl-L-histidine + H2O <=> beta-Alanine + N(pi)-Methyl-L-histidine (R03288, EC 3.4.13.20). Catalysed by beta-Ala-His dipeptidase: CNDP1.
- Propanoyl-CoA <=> 2-Methylacetoacetyl-CoA. Propanoyl-CoA + Acetyl-CoA <=> CoA + 2-Methylacetoacetyl-CoA (R00927, EC 2.3.1.16). Catalysed by acetyl-CoA acyltransferase 2: ACAA2.
- L-Glutamate <=> L-Glutamine. L-Glutamine + H2O <=> L-Glutamate + Ammonia (R00256, EC 6.3.5.5). Catalysed by carbamoyl-phosphate synthase / aspartate carbamoyltransferase / dihydroorotase: CAD.
- 2-Oxoglutarate <=> L-Glutamate. L-Glutamate + NAD+ + H2O <=> 2-Oxoglutarate + Ammonia + NADH + H+ (R00243, EC 1.4.1.3). Catalysed by glutamate dehydrogenase (NAD(P)+): GLUD1.
- Glycine + 2-Oxoglutarate <=> Glyoxylate + L-Glutamate. Glycine + H2O + Oxygen <=> Glyoxylate + Ammonia + Hydrogen peroxide (R00366, EC 1.4.3.3). Catalysed by D-amino-acid oxidase: DAO (307062057).
- Glyoxylate <=> Glycolate. Glycolate + NADP+ <=> Glyoxylate + NADPH + H+ (R00465, EC 1.1.1.79). Catalysed by glyoxylate/hydroxypyruvate reductase: GRHPR.
- (4R)-4-Hydroxy-2-oxoglutarate <=> L-erythro-4-Hydroxyglutamate. L-erythro-4-Hydroxyglutamate + 2-Oxoglutarate <=> (4R)-4-Hydroxy-2-oxoglutarate + L-Glutamate (R05052, EC 2.6.1.1). Catalysed by aspartate aminotransferase, mitochondrial: GOT2.
- L-Serine + Glyoxylate <=> Glycine + Hydroxypyruvate. L-Serine + Pyruvate <=> Hydroxypyruvate + L-Alanine (R00585, EC 2.6.1.51). Catalysed by alanine-glyoxylate transaminase / serine-glyoxylate transaminase / serine-pyruvate transaminase: AGXT.
- L-Threonine <=> L-2-Amino-3-oxobutanoic acid. L-Threonine + NAD+ <=> L-2-Amino-3-oxobutanoic acid + NADH + H+ (R01465, EC 1.1.1.103). Catalysed by threonine 3-dehydrogenase: LOC307055185 (307055185).
- Acetate <=> Acetyl-CoA. Acetyl-CoA + H2O <=> CoA + Acetate (R00227, EC 3.1.2.1). Catalysed by acetyl-CoA hydrolase: ACOT12 (307052033).
- Acetate <=> Acetyl adenylate. ATP + Acetate <=> Diphosphate + Acetyl adenylate (R00316, EC 6.2.1.1). Catalysed by acetyl-CoA synthetase: ACSS1, ACSS2.
- Acetyl adenylate <=> Acetyl-CoA. Acetyl adenylate + CoA <=> AMP + Acetyl-CoA (R00236, EC 6.2.1.1). Catalysed by acetyl-CoA synthetase: ACSS1, ACSS2.
- Acetaldehyde <=> Acetate. Acetaldehyde + NAD+ + H2O <=> Acetate + NADH + H+ (R00710, EC 1.2.1.3). Catalysed by aldehyde dehydrogenase family 9 member A1: ALDH9A1.
- Acetyl phosphate <=> Acetate. Acetyl phosphate + H2O <=> Acetate + Orthophosphate (R00317, EC 3.6.1.7). Catalysed by acylphosphatase: ACYP1 (307049440), LOC307052405 (307052405), ACYP2 (307064162).
- Pyruvate <=> Acetyl-CoA. Pyruvate + CoA + NAD+ <=> Acetyl-CoA + CO2 + NADH + H+ (R00209, EC 1.2.1.104). Catalysed by pyruvate dehydrogenase E1 component subunit beta: PDHB (307059573); dihydrolipoyl dehydrogenase: LOC307049293, LOC307057455, DLD.
- Pyruvate <=> (S)-Lactate. (S)-Lactate + NAD+ <=> Pyruvate + NADH + H+ (R00703, EC 1.1.1.27). Catalysed by L-lactate dehydrogenase: LOC307056100 (307056100), LDHA (307056317), LOC307056319 (307056319), LDHB (307060105), LDHAL6B (307061476), LOC307063429 (307063429), LOC307069477 (307069477).
- Pyruvate <=> L-Cysteine. L-Cysteine + H2O <=> Hydrogen sulfide + Pyruvate + Ammonia (R00782, EC 4.4.1.13). Catalysed by kynurenine---oxoglutarate transaminase / cysteine-S-conjugate beta-lyase / glutamine---phenylpyruvate transaminase: KYAT3, LOC307054718.
- L-Cystine <=> Thiocysteine. L-Cystine + H2O <=> Pyruvate + Ammonia + Thiocysteine (R02408, EC 4.4.1.13). Catalysed by kynurenine---oxoglutarate transaminase / cysteine-S-conjugate beta-lyase / glutamine---phenylpyruvate transaminase: KYAT3, LOC307054718.
- L-Cysteate <=> 3-Sulfopyruvate. L-Cysteate + 2-Oxoglutarate <=> 3-Sulfopyruvate + L-Glutamate (R02433, EC 2.6.1.1). Catalysed by aspartate aminotransferase, mitochondrial: GOT2.
- Mercaptopyruvate <=> L-Cysteine. L-Cysteine + 2-Oxoglutarate <=> Mercaptopyruvate + L-Glutamate (R00895, EC 2.6.1.3). Catalysed by cysteine transaminase: CISD1 (307050327).
- 3-Sulfinylpyruvate <=> 3-Sulfino-L-alanine. 3-Sulfino-L-alanine + 2-Oxoglutarate <=> 3-Sulfinylpyruvate + L-Glutamate (R02619, EC 2.6.1.1). Catalysed by aspartate aminotransferase, mitochondrial: GOT2.
- 3-Sulfino-L-alanine <=> Hypotaurine. 3-Sulfino-L-alanine <=> Hypotaurine + CO2 (R02466, EC 4.1.1.15). Catalysed by glutamate decarboxylase: GAD2, GAD1.
- Taurine <=> L-Cysteate. L-Cysteate <=> Taurine + CO2 (R01682, EC 4.1.1.15). Catalysed by glutamate decarboxylase: GAD2, GAD1.
- Mercaptopyruvate <=> L-Cysteine. L-Cysteine + 2-Oxoglutarate <=> Mercaptopyruvate + Glutamate (R00896, EC 2.6.1.1). Catalysed by aspartate aminotransferase, mitochondrial: GOT2.
- Phosphoenolpyruvate <=> Pyruvate. Nucleoside triphosphate + Pyruvate <=> NDP + Phosphoenolpyruvate (R02320, EC 2.7.1.40). Catalysed by pyruvate kinase: PKM; pyruvate kinase isozymes R/L: PKLR.
- 2-Oxoglutarate <=> Succinyl-CoA. 2-Oxoglutarate + CoA + NAD+ <=> Succinyl-CoA + CO2 + NADH + H+ (R08549, EC 1.2.1.105). Catalysed by 2-oxoglutarate dehydrogenase E1 component: OGDHL, OGDH; dihydrolipoyl dehydrogenase: LOC307049293, LOC307057455, DLD; 2-oxoglutarate dehydrogenase E2 component (dihydrolipoamide succinyltransferase): DLST.
- Zymosterol <=> 5alpha-Cholesta-7,24-dien-3beta-ol (R04804, EC 5.3.3.5). Catalysed by cholestenol Delta-isomerase: EBP.
- 2-Methylpropanoyl-CoA <=> 2-Methylprop-2-enoyl-CoA. 2-Methylpropanoyl-CoA + Acceptor <=> 2-Methylprop-2-enoyl-CoA + Reduced acceptor (R02661, EC 1.3.8.7). Catalysed by acyl-CoA dehydrogenase: ACADM.
- 2-Methylprop-2-enoyl-CoA <=> (S)-3-Hydroxyisobutyryl-CoA. 2-Methylprop-2-enoyl-CoA + H2O <=> (S)-3-Hydroxyisobutyryl-CoA (R04224, EC 4.2.1.17). Catalysed by enoyl-CoA hydratase: ECHS1; enoyl-CoA hydratase / 3-hydroxyacyl-CoA dehydrogenase / 3,2-trans-enoyl-CoA isomerase: EHHADH; enoyl-CoA hydratase / long-chain 3-hydroxyacyl-CoA dehydrogenase: HADHA.
- (S)-3-Hydroxyisobutyryl-CoA <=> (S)-3-Hydroxyisobutyrate. (S)-3-Hydroxyisobutyryl-CoA + H2O <=> CoA + (S)-3-Hydroxyisobutyrate (R05064, EC 3.1.2.4). Catalysed by 3-hydroxyisobutyryl-CoA hydrolase: HIBCH.
- (S)-3-Hydroxyisobutyrate <=> (S)-Methylmalonate semialdehyde. (S)-3-Hydroxyisobutyrate + NAD+ <=> (S)-Methylmalonate semialdehyde + NADH + H+ (R05066, EC 1.1.1.31). Catalysed by 3-hydroxyisobutyrate dehydrogenase: HIBADH (307058202), LOC307063646 (307063646).
- (S)-Methylmalonate semialdehyde <=> Methylmalonate. (S)-Methylmalonate semialdehyde + NAD+ + H2O <=> Methylmalonate + NADH + H+ (R03869, EC 1.2.1.3). Catalysed by aldehyde dehydrogenase family 9 member A1: ALDH9A1.
- (S)-Methylmalonate semialdehyde <=> Methylmalonate. Methylmalonate + Hydrogen peroxide <=> (S)-Methylmalonate semialdehyde + Oxygen + H2O (R03871, EC 1.2.3.1). Catalysed by aldehyde oxidase: LOC307057402.

The pathway described above: Metabolic pathways - Hyperoodon ampullatus (northern bottlenose whale)
KEGG pathway hamp01100
